One subsystem of Escherichia coli str. K-12 substr. MG1655 (macsbio/efmviz), a genome-scale metabolic model of Escherichia coli: 20 reactions and 22 genes.

1. Alanyl-tRNA synthetase, EC 6.1.1.7
   L-Alanine + TRNA(Ala) -> L-Alanyl-tRNA(Ala)  (cytosol)
   Genes: alaS
   MetaNetX MNXR95701

2. Arginyl-tRNA synthetase, EC 6.1.1.19
   L-Arginine + TRNA(Arg) -> L-Arginyl-tRNA(Arg)  (cytosol)
   Genes: argS
   KEGG R03646; MetaNetX MNXR95950

3. Asparaginyl-tRNA synthetase, EC 6.1.1.22
   L-Asparagine + TRNA Asn -> L-Asparaginyl-tRNA(Asn)  (cytosol)
   Genes: asnS
   KEGG R03648; MetaNetX MNXR96064

4. Aspartyl-tRNA synthetase, EC 6.1.1.12, 6.1.1.23
   L-Aspartate + TRNA(Asp) -> L-Aspartyl-tRNA(Asp)  (cytosol)
   Genes: aspS
   KEGG R05577; MetaNetX MNXR96101

5. Cysteinyl-tRNA synthetase, EC 6.1.1.15, 6.1.1.16
   L-Cysteine + TRNA(Cys) -> L-Cysteinyl-tRNA(Cys)  (cytosol)
   Genes: cysS
   KEGG R03650; MetaNetX MNXR97018

6. Glutaminyl-tRNA synthetase, EC 6.1.1.18
   L-Glutamine + TRNA(Gln) -> L-Glutaminyl-tRNA(Gln)  (cytosol)
   Genes: glnS
   KEGG R03652; MetaNetX MNXR100257

7. Glycyl-tRNA synthetase, EC 6.1.1.14
   Glycine + TRNA(Gly) -> Glycyl-tRNA(Gly)  (cytosol)
   Genes: glyS and glyQ
   KEGG R03654; MetaNetX MNXR100365

8. Histidyl-tRNA synthetase, EC 6.1.1.21
   L-Histidine + TRNA(His) -> L-Histidyl-tRNA(His)  (cytosol)
   Genes: hisS
   KEGG R03655; MetaNetX MNXR100643

9. Isoleucyl-tRNA synthetase, EC 6.1.1.5
   L-Isoleucine + TRNA(Ile) -> L-Isoleucyl-tRNA(Ile)  (cytosol)
   Genes: ileS
   KEGG R03656; MetaNetX MNXR100820

10. Leucyl-tRNA synthetase, EC 6.1.1.4
   L-Leucine + TRNA(Leu) -> L-Leucyl-tRNA(Leu)  (cytosol)
   Genes: leuS
   KEGG R03657; MetaNetX MNXR101053

11. Lysyl-tRNA synthetase, EC 6.1.1.6
   L-Lysine + TRNA(Lys) -> L-Lysine-tRNA (Lys)  (cytosol)
   Genes: lysS or lysU
   KEGG R03658; MetaNetX MNXR101264

12. Methionyl-tRNA synthetase, EC 6.1.1.10
   L-Methionine + TRNA(Met) -> L-Methionyl-tRNA (Met)  (cytosol)
   Genes: metG
   KEGG R03659; MetaNetX MNXR101488

13. Methionyl-tRNA formyltransferase, EC 2.1.2.9
   10-Formyltetrahydrofolate + L-Methionyl-tRNA (Met) -> N-Formylmethionyl-tRNA + 5,6,7,8-Tetrahydrofolate  (cytosol)
   Genes: fmt
   KEGG R03940; MetaNetX MNXR99604

14. Phenylalanyl-tRNA synthetase, EC 6.1.1.20
   L-Phenylalanine + TRNA(Phe) -> L-Phenylalanyl-tRNA(Phe)  (cytosol)
   Genes: pheT and pheS
   KEGG R03660; MetaNetX MNXR102634

15. Prolyl-tRNA synthetase, EC 6.1.1.15
   L-Proline + TRNA(Pro) -> L-Prolyl-tRNA(Pro)  (cytosol)
   Genes: proS
   KEGG R03661; MetaNetX MNXR103208

16. Seryl-tRNA synthetase, EC 6.1.1.11
   L-Serine + TRNA(Ser) -> L-Seryl-tRNA(Ser)  (cytosol)
   Genes: serS
   KEGG R03662; MetaNetX MNXR104350

17. Seryl-tRNA synthetase (selenocystein), EC 6.1.1.11
   L-Serine + TRNA(SeCys) -> L-Seryl-tRNA(Sec)  (cytosol)
   Genes: serS
   MetaNetX MNXR104309

18. Selenocysteine synthase, EC 2.9.1.1
   Selenophosphate + L-Seryl-tRNA(Sec) -> L-Selenocysteinyl-tRNA(Sec)  (cytosol)
   Genes: selA
   KEGG R08219; MetaNetX MNXR104314

19. Threonyl-tRNA synthetase, EC 6.1.1.3
   L-Threonine + TRNA(Thr) -> L-Threonyl-tRNA(Thr)  (cytosol)
   Genes: thrS
   KEGG R03663; MetaNetX MNXR104848

20. Tryptophanyl-tRNA synthetase, EC 6.1.1.2
   TRNA(Trp) + L-Tryptophan -> L-Tryptophanyl-tRNA(Trp)  (cytosol)
   Genes: trpS
   KEGG R03664; MetaNetX MNXR104948

Genes: alaS, argS, asnS, aspS, cysS, fmt, glnS, glyS, glyQ, hisS, ileS, leuS, lysS, lysU, metG, pheT, pheS, proS, selA, serS, thrS, trpS

Subsystem: tRNA Charging